Pathway: Metabolic pathways - Pseudomonas hamedanensis (part 7 of 9)
KEGG pathway phv01100
Organism: Pseudomonas hamedanensis (Prokaryotes > Bacteria > other Gammaproteobacteria > Pseudomonas)
Projected from a reference pathway through KEGG orthologs, so not all of it need apply to this organism.
Only part of this genome's gene assignments is listed here.

[Further reactions]
L-erythro-4-Hydroxyglutamate <=> L-1-Pyrroline-3-hydroxy-5-carboxylate. L-1-Pyrroline-3-hydroxy-5-carboxylate + NADP+ + 2 H2O <=> L-erythro-4-Hydroxyglutamate + NADPH + H+ (R04445, EC 1.2.1.88). Catalysed by RHH-type transcriptional regulator, proline utilization regulon repressor / proline dehydrogenase / delta 1-pyrroline-5-carboxylate dehydrogenase: putA.
L-erythro-4-Hydroxyglutamate <=> L-4-Hydroxyglutamate semialdehyde. L-erythro-4-Hydroxyglutamate + NADH + H+ <=> L-4-Hydroxyglutamate semialdehyde + NAD+ + H2O (R05051, EC 1.2.1.88). Catalysed by RHH-type transcriptional regulator, proline utilization regulon repressor / proline dehydrogenase / delta 1-pyrroline-5-carboxylate dehydrogenase: putA.
Glyoxylate <=> Glycolate. Glycolate + Acceptor <=> Glyoxylate + Reduced acceptor (R00476, EC 1.1.99.14). Catalysed by glycolate dehydrogenase FAD-linked subunit: glcD; glycolate dehydrogenase FAD-binding subunit: glcE; glycolate dehydrogenase iron-sulfur subunit: glcF.
Pyridoxine <=> Pyridoxine phosphate. ATP + Pyridoxine <=> ADP + Pyridoxine phosphate (R01909, EC 2.7.1.35). Catalysed by pyridoxine kinase: pdxY (HU739_017995).
Hydroxypyruvate <=> 2-Hydroxy-3-oxopropanoate (R01394, EC 5.3.1.22). Catalysed by hydroxypyruvate isomerase: hyi (HU739_009625).
Glycine <=> L-Threonine. L-Threonine <=> Glycine + Acetaldehyde (R00751, EC 4.1.2.48). Catalysed by threonine aldolase: HU739_020150, ltaE (HU739_022040).
Glycine <=> Hydrogen cyanide. Glycine + 2 Acceptor <=> Hydrogen cyanide + CO2 + 2 Reduced acceptor (R05704, EC 1.4.99.5). Catalysed by hydrogen cyanide synthase HcnA: HU739_001835; hydrogen cyanide synthase HcnB: hcnB (HU739_001840); hydrogen cyanide synthase HcnC: hcnC (HU739_001845).
Ammonia <=> Carbamoyl phosphate. ATP + Ammonia + HCO3- <=> ADP + Carbamoyl phosphate + H2O (R00150, EC 2.7.2.2). Catalysed by carbamate kinase: arcC (HU739_022610).
alpha-Aminopropiononitrile <=> Alanine. alpha-Aminopropiononitrile + 2 H2O <=> Alanine + Ammonia (R03542, EC 3.5.5.1). Catalysed by nitrilase: HU739_004775.
gamma-Amino-gamma-cyanobutanoate <=> Glutamate. gamma-Amino-gamma-cyanobutanoate + 2 H2O <=> Glutamate + Ammonia (R01887, EC 3.5.5.1). Catalysed by nitrilase: HU739_004775.
Oxaloacetate <=> Pyruvate. Oxaloacetate <=> Pyruvate + CO2 (R00217, EC 4.1.1.112). Catalysed by oxaloacetate decarboxylase: HU739_002595, HU739_007225.
Acetate <=> Acetyl adenylate. ATP + Acetate <=> Diphosphate + Acetyl adenylate (R00316, EC 6.2.1.1). Catalysed by acetyl-CoA synthetase: HU739_004570, acs.
Acetyl adenylate <=> Acetyl-CoA. Acetyl adenylate + CoA <=> AMP + Acetyl-CoA (R00236, EC 6.2.1.1). Catalysed by acetyl-CoA synthetase: HU739_004570, acs.
Acetaldehyde <=> Acetate. Acetaldehyde + NADP+ + H2O <=> Acetate + NADPH + H+ (R00711, EC 1.2.1.-). Catalysed by aldehyde dehydrogenase: HU739_025615.
Acetaldehyde <=> Phosphonoacetaldehyde. Phosphonoacetaldehyde + H2O <=> Acetaldehyde + Orthophosphate (R00747, EC 3.11.1.1). Catalysed by phosphonoacetaldehyde hydrolase: HU739_001125.
D-Ribose 1,5-bisphosphate <=> 5-Phospho-alpha-D-ribose 1-diphosphate. D-Ribose 1,5-bisphosphate + ATP <=> 5-Phospho-alpha-D-ribose 1-diphosphate + ADP (R06836, EC 2.7.4.23). Catalysed by ribose 1,5-bisphosphokinase: phnN (HU739_021985).
Pyruvate <=> Acetyl-CoA. Pyruvate + CoA + NAD+ <=> Acetyl-CoA + CO2 + NADH + H+ (R00209, EC 1.2.1.104). Catalysed by pyruvate dehydrogenase E1 component: aceE (HU739_015245), aceE (HU739_021565); dihydrolipoyl dehydrogenase: lpdA; pyruvate dehydrogenase E2 component (dihydrolipoyllysine-residue acetyltransferase): aceF (HU739_015250).
Pyruvate <=> (R)-Lactate. (R)-Lactate + Acceptor <=> Pyruvate + Reduced acceptor (R00297, EC 1.1.99.6). Catalysed by D-lactate dehydrogenase: HU739_013855.
Pyruvate <=> (R)-Lactate. (R)-Lactate + NAD+ <=> Pyruvate + NADH + H+ (R00704, EC 1.1.1.28). Catalysed by D-lactate dehydrogenase: HU739_021755.
Pyruvate <=> L-Cysteine. L-Cysteine + H2O <=> Hydrogen sulfide + Pyruvate + Ammonia (R00782, EC 4.4.1.1, 4.4.1.13, 4.4.1.28). Catalysed by cystathionine gamma-lyase: HU739_005805; cysteine-S-conjugate beta-lyase: HU739_004760; L-cysteine desulfidase: HU739_011310.
L-Cystine <=> Thiocysteine. L-Cystine + H2O <=> Pyruvate + Ammonia + Thiocysteine (R02408, EC 4.4.1.1, 4.4.1.13). Catalysed by cystathionine gamma-lyase: HU739_005805; cysteine-S-conjugate beta-lyase: HU739_004760.
L-Cysteate <=> 3-Sulfopyruvate. L-Cysteate + 2-Oxoglutarate <=> 3-Sulfopyruvate + L-Glutamate (R02433, EC 2.6.1.1). Catalysed by aspartate aminotransferase: HU739_010115.
D-Alanine <=> D-Alanyl-D-alanine. ATP + 2 D-Alanine <=> ADP + Orthophosphate + D-Alanyl-D-alanine (R01150, EC 6.3.2.4). Catalysed by D-alanine-D-alanine ligase: HU739_024020.
Pyruvate <=> Mercaptopyruvate. Mercaptopyruvate + Thioredoxin <=> Hydrogen sulfide + Pyruvate + Thioredoxin disulfide (R03105, EC 2.8.1.2). Catalysed by thiosulfate/3-mercaptopyruvate sulfurtransferase: rhdA (HU739_015025), HU739_019515.
L-Cysteine <=> D-Cysteine (R00903, EC 5.1.1.10). Catalysed by amino-acid racemase: HU739_005105.
D-Cysteine <=> Pyruvate. D-Cysteine + H2O <=> Hydrogen sulfide + Ammonia + Pyruvate (R01874, EC 4.4.1.15). Catalysed by D-cysteine desulfhydrase: HU739_016740.
Pyruvate <=> Acetate. Pyruvate + Ubiquinone + H2O <=> Acetate + Ubiquinol + CO2 (R03145, EC 1.2.5.1). Catalysed by pyruvate dehydrogenase (quinone): HU739_002245.
3-Sulfinylpyruvate <=> 3-Sulfino-L-alanine. 3-Sulfino-L-alanine + 2-Oxoglutarate <=> 3-Sulfinylpyruvate + L-Glutamate (R02619, EC 2.6.1.1). Catalysed by aspartate aminotransferase: HU739_010115.
L-Cysteine + [Enzyme]-cysteine <=> [Enzyme]-S-sulfanylcysteine. [Enzyme]-cysteine + L-Cysteine <=> [Enzyme]-S-sulfanylcysteine + L-Alanine (R07460, EC 2.8.1.7). Catalysed by cysteine desulfurase: HU739_000085, HU739_023735.
Mercaptopyruvate <=> L-Cysteine. L-Cysteine + 2-Oxoglutarate <=> Mercaptopyruvate + Glutamate (R00896, EC 2.6.1.1). Catalysed by aspartate aminotransferase: HU739_010115.
Phosphoenolpyruvate <=> Pyruvate. Nucleoside triphosphate + Pyruvate <=> NDP + Phosphoenolpyruvate (R02320, EC 2.7.1.40). Catalysed by pyruvate kinase: pyk.
Oxaloacetate <=> L-Aspartate. L-Aspartate + H2O + Oxygen <=> Oxaloacetate + Ammonia + Hydrogen peroxide (R00357, EC 1.4.3.16). Catalysed by L-aspartate oxidase: nadB.
Glyoxylate <=> Glycolate. Glycolate + NAD+ <=> Glyoxylate + NADH + H+ (R00717, EC 1.1.1.29). Catalysed by glycerate dehydrogenase: HU739_024220.
2-Oxoglutarate <=> Succinyl-CoA. 2-Oxoglutarate + CoA + NAD+ <=> Succinyl-CoA + CO2 + NADH + H+ (R08549, EC 1.2.1.105). Catalysed by 2-oxoglutarate dehydrogenase E1 component: HU739_009535; dihydrolipoyl dehydrogenase: lpdA; 2-oxoglutarate dehydrogenase E2 component (dihydrolipoamide succinyltransferase): odhB.
D-Glutamate <=> D-Glutamine. D-Glutamine + H2O <=> D-Glutamate + Ammonia (R01579, EC 3.5.1.2, 3.5.1.38). Catalysed by glutaminase: glsB; glutamin-(asparagin-)ase: HU739_007940.
L-Glutamine <=> D-Glutamine (R00579, EC 5.1.1.10). Catalysed by amino-acid racemase: HU739_005105.
5'-Methylthioadenosine <=> 5'-S-Methyl-5'-thioinosine. 5'-Methylthioadenosine + H2O <=> 5'-S-Methyl-5'-thioinosine + Ammonia (R09660, EC 3.5.4.31). Catalysed by 5-methylthioadenosine/S-adenosylhomocysteine deaminase: HU739_021005.
5'-S-Methyl-5'-thioinosine <=> S-Methyl-5-thio-D-ribose 1-phosphate. 5'-S-Methyl-5'-thioinosine + Orthophosphate <=> Hypoxanthine + S-Methyl-5-thio-D-ribose 1-phosphate (R09668, EC 2.4.2.44). Catalysed by 5'-methylthioinosine phosphorylase: HU739_000270.
2-Methylpropanoyl-CoA <=> 2-Methylprop-2-enoyl-CoA. 2-Methylpropanoyl-CoA + Acceptor <=> 2-Methylprop-2-enoyl-CoA + Reduced acceptor (R02661, EC 1.3.8.1, 1.3.8.7). Catalysed by butyryl-CoA dehydrogenase: HU739_004555; acyl-CoA dehydrogenase: HU739_001250, HU739_008520.
2-Methylprop-2-enoyl-CoA <=> (S)-3-Hydroxyisobutyryl-CoA. 2-Methylprop-2-enoyl-CoA + H2O <=> (S)-3-Hydroxyisobutyryl-CoA (R04224, EC 4.2.1.17). Catalysed by enoyl-CoA hydratase: HU739_004550; 3-hydroxyacyl-CoA dehydrogenase / enoyl-CoA hydratase / 3-hydroxybutyryl-CoA epimerase: HU739_008890; 3-hydroxyacyl-CoA dehydrogenase / enoyl-CoA hydratase / 3-hydroxybutyryl-CoA epimerase / enoyl-CoA isomerase: fadB.
(S)-3-Hydroxyisobutyrate <=> (S)-Methylmalonate semialdehyde. (S)-3-Hydroxyisobutyrate + NAD+ <=> (S)-Methylmalonate semialdehyde + NADH + H+ (R05066, EC 1.1.1.31). Catalysed by 3-hydroxyisobutyrate dehydrogenase: mmsB (HU739_014030).
(S)-Methylmalonate semialdehyde <=> Propanoyl-CoA. (S)-Methylmalonate semialdehyde + CoA + NAD+ <=> Propanoyl-CoA + CO2 + NADH + H+ (R00935, EC 1.2.1.27). Catalysed by malonate-semialdehyde dehydrogenase (acetylating) / methylmalonate-semialdehyde dehydrogenase: HU739_014035, HU739_014110.
(S)-Methylmalonate semialdehyde <=> L-3-Aminoisobutanoate. L-Alanine + (S)-Methylmalonate semialdehyde <=> Pyruvate + L-3-Aminoisobutanoate (R04187, EC 2.6.1.18). Catalysed by beta-alanine--pyruvate transaminase: HU739_014115.
2-Methylpropanoyl-CoA <=> [Dihydrolipoyllysine-residue (2-methylpropanoyl)transferase] S-(2-methylpropanoyl)dihydrolipoyllysine. 2-Methylpropanoyl-CoA + Enzyme N6-(dihydrolipoyl)lysine <=> CoA + [Dihydrolipoyllysine-residue (2-methylpropanoyl)transferase] S-(2-methylpropanoyl)dihydrolipoyllysine (R02662, EC 2.3.1.168). Catalysed by 2-oxoisovalerate dehydrogenase E2 component (dihydrolipoyl transacylase): HU739_001975.
D-Phenylalanine <=> Phenylpyruvate. D-Phenylalanine + H2O + Quinone <=> Phenylpyruvate + Ammonia + Hydroquinone (R01374, EC 1.4.5.1). Catalysed by D-amino-acid dehydrogenase: dadA (HU739_018675).
Phenylpyruvate <=> 2-Hydroxyphenylacetate. Phenylpyruvate + Oxygen <=> 2-Hydroxyphenylacetate + CO2 (R01372, EC 1.13.11.27). Catalysed by 4-hydroxyphenylpyruvate dioxygenase: hppD.
2-Phenylacetamide <=> Phenylacetic acid. 2-Phenylacetamide + H2O <=> Phenylacetic acid + Ammonia (R02540, EC 3.5.1.4). Catalysed by amidase: HU739_004185, HU739_016515.
3-Fumarylpyruvate <=> Fumarate + Pyruvate. 3-Fumarylpyruvate + H2O <=> Fumarate + Pyruvate (R01085, EC 3.7.1.20). Catalysed by fumarylpyruvate hydrolase: HU739_002220.
L-Phenylalanine <=> N-Acetyl-L-phenylalanine. Acetyl-CoA + L-Phenylalanine <=> CoA + N-Acetyl-L-phenylalanine (R00693, EC 2.3.1.53). Catalysed by L-phenylalanine/L-methionine N-acetyltransferase: HU739_005110.
L-Phenylalanine <=> 2-Phenylacetamide. L-Phenylalanine + Oxygen <=> 2-Phenylacetamide + CO2 (R00698, EC 1.11.1.21). Catalysed by catalase-peroxidase: katG (HU739_006665).
L-Phenylalanine <=> L-Tyrosine. Tetrahydrobiopterin + L-Phenylalanine + Oxygen <=> Dihydrobiopterin + L-Tyrosine + H2O (R01795, EC 1.14.16.1). Catalysed by phenylalanine-4-hydroxylase: phhA (HU739_010105).
Mandelonitrile <=> Prunasin. Prunasin + H2O <=> Mandelonitrile + D-Glucose (R02558, EC 3.2.1.21). Catalysed by beta-glucosidase: bglX (HU739_011040).
Prunasin <=> Amygdalin. Prunasin + D-Glucose <=> Amygdalin + H2O (R02985, EC 3.2.1.21). Catalysed by beta-glucosidase: bglX.
Quercetin <=> Isoquercitrin. Isoquercitrin + H2O <=> Quercetin + beta-D-Glucose (R13065, EC 3.2.1.21). Catalysed by beta-glucosidase: bglX.
4-Coumaryl alcohol <=> p-Hydroxyphenyl lignin (R04007, EC 1.11.1.21). Catalysed by catalase-peroxidase: katG.
Coniferyl alcohol <=> Guaiacyl lignin (R02596, EC 1.11.1.21). Catalysed by catalase-peroxidase: katG.
Sinapyl alcohol <=> Syringyl lignin (R03919, EC 1.11.1.21). Catalysed by catalase-peroxidase: katG.
Itaconate <=> Itaconyl-CoA. ATP + Itaconate + CoA <=> ADP + Orthophosphate + Itaconyl-CoA (R02404, EC 6.2.1.5). Catalysed by succinyl-CoA synthetase alpha subunit: sucD; succinyl-CoA synthetase beta subunit: sucC.
GTP <=> GMP. GTP + H2O <=> GMP + Diphosphate (R00426, EC 3.6.1.9). Catalysed by nucleoside triphosphate diphosphatase: mazG.
GTP <=> Guanosine 3'-diphosphate 5'-triphosphate. ATP + GTP <=> AMP + Guanosine 3'-diphosphate 5'-triphosphate (R00429, EC 2.7.6.5). Catalysed by GTP pyrophosphokinase: relA (HU739_021720); GTP diphosphokinase / guanosine-3',5'-bis(diphosphate) 3'-diphosphatase: spoT (HU739_018525).
Guanosine 3'-diphosphate 5'-triphosphate <=> Guanosine 3',5'-bis(diphosphate). Guanosine 3'-diphosphate 5'-triphosphate + H2O <=> Guanosine 3',5'-bis(diphosphate) + Orthophosphate (R03409, EC 3.6.1.11, 3.6.1.40). Catalysed by exopolyphosphatase / guanosine-5'-triphosphate,3'-diphosphate pyrophosphatase: ppx (HU739_018980).
Guanosine 3',5'-bis(diphosphate) <=> GDP. Guanosine 3',5'-bis(diphosphate) + H2O <=> GDP + Diphosphate (R00336, EC 3.1.7.2). Catalysed by GTP diphosphokinase / guanosine-3',5'-bis(diphosphate) 3'-diphosphatase: spoT.
GDP <=> GTP. GTP + Pyruvate <=> GDP + Phosphoenolpyruvate (R00430, EC 2.7.1.40). Catalysed by pyruvate kinase: pyk.
GTP <=> 3',5'-Cyclic GMP. GTP <=> 3',5'-Cyclic GMP + Diphosphate (R00434, EC 4.6.1.1). Catalysed by adenylate cyclase, class 1: HU739_018835.
Guanine <=> GMP. GMP + Diphosphate <=> Guanine + 5-Phospho-alpha-D-ribose 1-diphosphate (R01229, EC 2.4.2.22, 2.4.2.8). Catalysed by hypoxanthine phosphoribosyltransferase: HU739_024300; xanthine phosphoribosyltransferase: HU739_018715.
Xanthine <=> Xanthosine 5'-phosphate. Xanthosine 5'-phosphate + Diphosphate <=> Xanthine + 5-Phospho-alpha-D-ribose 1-diphosphate (R02142, EC 2.4.2.22, 2.4.2.8). Catalysed by hypoxanthine phosphoribosyltransferase: HU739_024300; xanthine phosphoribosyltransferase: HU739_018715.
Xanthosine 5'-phosphate <=> Xanthosine. Xanthosine 5'-phosphate + H2O <=> Xanthosine + Orthophosphate (R02719, EC 3.1.3.5). Catalysed by 5'-nucleotidase: HU739_020675; 5'/3'-nucleotidase: surE.
Xanthosine <=> Xanthine. Xanthosine + Orthophosphate <=> Xanthine + alpha-D-Ribose 1-phosphate (R02297, EC 2.4.2.1). Catalysed by purine/pyrimidine-nucleoside phosphorylase: HU739_020410.
dGTP <=> dGMP. dGTP + H2O <=> dGMP + Diphosphate (R01855, EC 3.6.1.-). Catalysed by XTP/dITP diphosphohydrolase: rdgB (HU739_019595).
dGTP <=> Deoxyguanosine. dGTP + H2O <=> Deoxyguanosine + Triphosphate (R01856, EC 3.1.5.1). Catalysed by dGTPase: HU739_020515.
Deoxyguanosine <=> dGMP. dGMP + H2O <=> Deoxyguanosine + Orthophosphate (R01968, EC 3.1.3.5). Catalysed by 5'-nucleotidase: HU739_020675; 5'/3'-nucleotidase: surE.
Dihydrofolate <=> Folate. Dihydrofolate + NAD+ <=> Folate + NADH + H+ (R02235, EC 1.5.1.3). Catalysed by dihydrofolate reductase: HU739_019425.
Folate <=> Tetrahydrofolate. Tetrahydrofolate + 2 NAD+ <=> Folate + 2 NADH + 2 H+ (R00937, EC 1.5.1.3). Catalysed by dihydrofolate reductase: HU739_019425.
Tetrahydrofolate <=> 10-Formyltetrahydrofolate. 10-Formyltetrahydrofolate + H2O <=> Formate + Tetrahydrofolate (R00944, EC 3.5.1.10). Catalysed by formyltetrahydrofolate deformylase: purU (HU739_020185), purU (HU739_022850).
Folinic acid <=> 5,10-Methenyltetrahydrofolate. ATP + Folinic acid + H+ <=> ADP + Orthophosphate + 5,10-Methenyltetrahydrofolate (R02301, EC 6.3.3.2). Catalysed by 5-formyltetrahydrofolate cyclo-ligase: HU739_019065.
Tetrahydrofolate <=> 10-Formyltetrahydrofolate. L-Methionyl-tRNA + 10-Formyltetrahydrofolate <=> Tetrahydrofolate + N-Formylmethionyl-tRNA (R03940, EC 2.1.2.9). Catalysed by methionyl-tRNA formyltransferase: fmt (HU739_017540).
Tetrahydrofolate <=> 5,10-Methenyltetrahydrofolate. 5'-Phosphoribosylglycinamide + 5,10-Methenyltetrahydrofolate + H2O <=> 5'-Phosphoribosyl-N-formylglycinamide + Tetrahydrofolate (R04326, EC 2.1.2.2). Catalysed by phosphoribosylglycinamide formyltransferase 1: purN.
Folate <=> Tetrahydrofolate. Tetrahydrofolate + 2 NADP+ <=> Folate + 2 NADPH + 2 H+ (R00940, EC 1.5.1.3). Catalysed by dihydrofolate reductase: HU739_019425.
Dihydrofolate <=> Folate. Dihydrofolate + NADP+ <=> Folate + NADPH + H+ (R02236, EC 1.5.1.3). Catalysed by dihydrofolate reductase: HU739_019425.
Thiosulfate <=> Sulfite. Thiosulfate + Cyanide ion <=> Sulfite + Thiocyanate (R01931, EC 2.8.1.1). Catalysed by thiosulfate/3-mercaptopyruvate sulfurtransferase: rhdA, HU739_019515; thiosulfate sulfurtransferase: glpE (HU739_026430).
P1,P4-Bis(5'-adenosyl)tetraphosphate <=> ADP. P1,P4-Bis(5'-adenosyl)tetraphosphate + H2O <=> 2 ADP (R00125, EC 3.6.1.41). Catalysed by bis(5'-nucleosyl)-tetraphosphatase (symmetrical): HU739_026425.
AMP <=> Adenine. AMP + H2O <=> Adenine + D-Ribose 5-phosphate (R00182, EC 3.2.2.4). Catalysed by AMP nucleosidase: amn (HU739_025375); pyrimidine/purine-5'-nucleotide nucleosidase: ppnN (HU739_006075).
Adenosine <=> Adenine. Adenosine + Orthophosphate <=> Adenine + alpha-D-Ribose 1-phosphate (R01561, EC 2.4.2.1). Catalysed by purine-nucleoside/S-methyl-5'-thioadenosine phosphorylase / adenosine deaminase: pgeF; purine/pyrimidine-nucleoside phosphorylase: HU739_020410.
AMP <=> Adenine. AMP + Diphosphate <=> Adenine + 5-Phospho-alpha-D-ribose 1-diphosphate (R00190, EC 2.4.2.7). Catalysed by adenine phosphoribosyltransferase: HU739_008515.
ATP <=> AMP. ATP + H2O <=> AMP + Diphosphate (R00087, EC 3.6.1.9). Catalysed by nucleoside triphosphate diphosphatase: mazG.
ATP <=> 3',5'-Cyclic AMP. ATP <=> 3',5'-Cyclic AMP + Diphosphate (R00089, EC 4.6.1.1). Catalysed by adenylate cyclase, class 1: HU739_018835.
3',5'-Cyclic AMP <=> AMP. 3',5'-Cyclic AMP + H2O <=> AMP (R00191, EC 3.1.4.53). Catalysed by 3',5'-cyclic-AMP phosphodiesterase: cpdA (HU739_015080).
dATP <=> dADP. dATP + Pyruvate <=> dADP + Phosphoenolpyruvate (R01138, EC 2.7.1.40). Catalysed by pyruvate kinase: pyk.
dADP <=> dAMP. ATP + dAMP <=> ADP + dADP (R01547, EC 2.7.4.3). Catalysed by adenylate kinase: adk.
dAMP <=> Deoxyadenosine. dAMP + H2O <=> Deoxyadenosine + Orthophosphate (R02088, EC 3.1.3.5). Catalysed by 5'-nucleotidase: HU739_020675; 5'/3'-nucleotidase: surE.
Methanesulfonic acid <=> Sulfite. Methanesulfonic acid + Reduced FMN + Oxygen <=> FMN + Sulfite + H2O + Formaldehyde (R10206, EC 1.14.14.34, 1.14.14.5). Catalysed by FMN reductase: ssuE (HU739_019175); alkanesulfonate monooxygenase: HU739_016530, ssuD (HU739_019185).
L-Methionine <=> L-Methionine S-oxide. L-Methionine + Thioredoxin disulfide + H2O <=> L-Methionine S-oxide + Thioredoxin (R02025, EC 1.8.4.14). Catalysed by L-methionine (R)-S-oxide reductase: HU739_020535.
Cob(I)yrinate a,c diamide <=> Adenosyl cobyrinate a,c diamide. Cob(I)yrinate a,c diamide + ATP <=> Adenosyl cobyrinate a,c diamide + Triphosphate (R05220, EC 2.5.1.17). Catalysed by cob(I)alamin adenosyltransferase: HU739_022790; cob(I)alamin adenosyltransferase: cobO.
1-(5'-Phosphoribosyl)-5-amino-4-imidazolecarboxamide <=> 5-Amino-4-imidazolecarboxyamide. 1-(5'-Phosphoribosyl)-5-amino-4-imidazolecarboxamide + Diphosphate <=> 5-Amino-4-imidazolecarboxyamide + 5-Phospho-alpha-D-ribose 1-diphosphate (R04378, EC 2.4.2.7). Catalysed by adenine phosphoribosyltransferase: HU739_008515.
Hypoxanthine <=> Adenine. Adenine + H2O <=> Hypoxanthine + Ammonia (R01244, EC 3.5.4.2). Catalysed by adenine deaminase: HU739_014190.
IMP <=> Hypoxanthine. IMP + Diphosphate <=> Hypoxanthine + 5-Phospho-alpha-D-ribose 1-diphosphate (R01132, EC 2.4.2.8). Catalysed by hypoxanthine phosphoribosyltransferase: HU739_024300.
Dimethylallyl diphosphate <=> tRNA containing 6-isopentenyladenosine. Dimethylallyl diphosphate + tRNA adenine <=> Diphosphate + tRNA containing 6-isopentenyladenosine (R01122, EC 2.5.1.75). Catalysed by tRNA dimethylallyltransferase: miaA (HU739_014930).
3-Methyl-2-oxobutanoic acid <=> L-Valine. L-Valine + Pyruvate <=> 3-Methyl-2-oxobutanoic acid + L-Alanine (R01215, EC 2.6.1.66). Catalysed by alanine-synthesizing transaminase: HU739_020565.
3-Methyl-2-oxobutanoic acid <=> L-Valine. L-Valine + H2O + NAD+ <=> 3-Methyl-2-oxobutanoic acid + Ammonia + NADH + H+ (R01434, EC 1.4.1.9). Catalysed by leucine dehydrogenase: HU739_012920.
3-Methyl-2-oxobutanoic acid <=> [Dihydrolipoyllysine-residue (2-methylpropanoyl)transferase] S-(2-methylpropanoyl)dihydrolipoyllysine. 3-Methyl-2-oxobutanoic acid + Enzyme N6-(lipoyl)lysine <=> [Dihydrolipoyllysine-residue (2-methylpropanoyl)transferase] S-(2-methylpropanoyl)dihydrolipoyllysine + CO2 (R01701, EC 1.2.4.4). Catalysed by 2-oxoisovalerate dehydrogenase E1 component subunit alpha: HU739_001985; 2-oxoisovalerate dehydrogenase E1 component subunit beta: HU739_001980.
2-Oxobutanoate <=> 2-(alpha-Hydroxypropyl)thiamine diphosphate. 2-Oxobutanoate + Thiamin diphosphate <=> 2-(alpha-Hydroxypropyl)thiamine diphosphate + CO2 (R10996, EC 1.2.4.4). Catalysed by 2-oxoisovalerate dehydrogenase E1 component subunit alpha: HU739_001985; 2-oxoisovalerate dehydrogenase E1 component subunit beta: HU739_001980.
2-(alpha-Hydroxypropyl)thiamine diphosphate <=> Enzyme N6-(S-propyldihydrolipoyl)lysine. 2-(alpha-Hydroxypropyl)thiamine diphosphate + Enzyme N6-(lipoyl)lysine <=> Enzyme N6-(S-propyldihydrolipoyl)lysine + Thiamin diphosphate (R10997, EC 1.2.4.4). Catalysed by 2-oxoisovalerate dehydrogenase E1 component subunit alpha: HU739_001985; 2-oxoisovalerate dehydrogenase E1 component subunit beta: HU739_001980.
(S)-3-Methyl-2-oxopentanoic acid <=> L-Isoleucine. L-Isoleucine + NAD+ + H2O <=> (S)-3-Methyl-2-oxopentanoic acid + Ammonia + NADH + H+ (R02196, EC 1.4.1.9). Catalysed by leucine dehydrogenase: HU739_012920.
(S)-3-Methyl-2-oxopentanoic acid <=> [Dihydrolipoyllysine-residue (2-methylpropanoyl)transferase] S-(2-methylbutanoyl)dihydrolipoyllysine. (S)-3-Methyl-2-oxopentanoic acid + Enzyme N6-(lipoyl)lysine <=> [Dihydrolipoyllysine-residue (2-methylpropanoyl)transferase] S-(2-methylbutanoyl)dihydrolipoyllysine + CO2 (R04225, EC 1.2.4.4). Catalysed by 2-oxoisovalerate dehydrogenase E1 component subunit alpha: HU739_001985; 2-oxoisovalerate dehydrogenase E1 component subunit beta: HU739_001980.
(S)-2-Methylbutanoyl-CoA <=> [Dihydrolipoyllysine-residue (2-methylpropanoyl)transferase] S-(2-methylbutanoyl)dihydrolipoyllysine. (S)-2-Methylbutanoyl-CoA + Enzyme N6-(dihydrolipoyl)lysine <=> CoA + [Dihydrolipoyllysine-residue (2-methylpropanoyl)transferase] S-(2-methylbutanoyl)dihydrolipoyllysine (R03174, EC 2.3.1.168). Catalysed by 2-oxoisovalerate dehydrogenase E2 component (dihydrolipoyl transacylase): HU739_001975.
alpha-D-Glucose <=> D-Fructose (R00878, EC 5.3.1.5). Catalysed by xylose isomerase: xylA (HU739_003380).
D-Fructose <=> D-Fructose 6-phosphate. ATP + D-Fructose <=> ADP + D-Fructose 6-phosphate (R00760, EC 2.7.1.4). Catalysed by fructokinase: HU739_003710.
D-Fructose 1-phosphate <=> Glycerone phosphate. D-Fructose 1-phosphate <=> Glycerone phosphate + D-Glyceraldehyde (R02568, EC 4.1.2.13). Catalysed by fructose-bisphosphate aldolase, class II: fba.
D-Fructose 1-phosphate <=> D-Fructose 1,6-bisphosphate. ATP + D-Fructose 1-phosphate <=> ADP + D-Fructose 1,6-bisphosphate (R13203, EC 2.7.1.56). Catalysed by 1-phosphofructokinase: pfkB (HU739_013520).
D-Fructose <=> D-Fructose 1-phosphate. Protein N(pi)-phospho-L-histidine + D-Fructose <=> Protein histidine + D-Fructose 1-phosphate (R03232, EC 2.7.1.202). Catalysed by fructose PTS system EIIBC or EIIC component: HU739_013515.
alpha-D-Glucose <=> beta-D-Glucose (R01602, EC 5.1.3.3). Catalysed by aldose 1-epimerase: HU739_000865.
beta-D-Glucose <=> beta-D-Glucose 6-phosphate. ATP + beta-D-Glucose <=> ADP + beta-D-Glucose 6-phosphate (R01600, EC 2.7.1.2). Catalysed by glucokinase: HU739_022540.
CTP <=> CMP. CTP + H2O <=> CMP + Diphosphate (R00515, EC 3.6.1.9). Catalysed by nucleoside triphosphate diphosphatase: mazG.
CMP <=> Cytosine. CMP + H2O <=> Cytosine + D-Ribose 5-phosphate (R00510, EC 3.2.2.10). Catalysed by pyrimidine/purine-5'-nucleotide nucleosidase: ppnN.
CMP <=> Cytidine. CMP + H2O <=> Cytidine + Orthophosphate (R00511, EC 3.1.3.5). Catalysed by 5'-nucleotidase: HU739_020675; 5'/3'-nucleotidase: surE.
Uracil <=> Cytosine. Cytosine + H2O <=> Uracil + Ammonia (R00974, EC 3.5.4.1). Catalysed by cytosine/creatinine deaminase: codA (HU739_000600).
Cytidine <=> Cytosine. Cytidine + Orthophosphate <=> Cytosine + alpha-D-Ribose 1-phosphate (R02296, EC 2.4.2.2). Catalysed by purine/pyrimidine-nucleoside phosphorylase: HU739_020410.
CDP <=> CMP. ATP + CMP <=> ADP + CDP (R00512, EC 2.7.4.25). Catalysed by CMP/dCMP kinase: cmk (HU739_020970).
dCTP <=> dUTP. dCTP + H2O <=> dUTP + Ammonia (R02325, EC 3.5.4.13). Catalysed by dCTP deaminase: dcd (HU739_011485).
dUDP <=> dUMP. ATP + dUMP <=> ADP + dUDP (R02098, EC 2.7.4.9). Catalysed by dTMP kinase: tmk, HU739_022330.
L-Serine <=> D-Serine (R00589, EC 5.1.1.10). Catalysed by amino-acid racemase: HU739_005105.
L-Serine <=> Dehydroalanine. L-Serine <=> Dehydroalanine + H2O (R00590, EC 4.3.1.17). Catalysed by L-serine dehydratase: HU739_012895, HU739_020040, HU739_022635.
L-Serine <=> L-Cysteine. L-Serine + Hydrogen sulfide <=> L-Cysteine + H2O (R00891, EC 4.2.1.22). Catalysed by cystathionine beta-synthase: HU739_005800, HU739_005855.
L-Serine <=> 5,10-Methylenetetrahydromethanopterin. L-Serine + 5,6,7,8-Tetrahydromethanopterin <=> 5,10-Methylenetetrahydromethanopterin + Glycine + H2O (R09099, EC 2.1.2.1). Catalysed by glycine hydroxymethyltransferase: HU739_017755, HU739_017790, HU739_020160, HU739_025105.
D-Glycerate <=> 2-Hydroxy-3-oxopropanoate. D-Glycerate + NAD+ <=> 2-Hydroxy-3-oxopropanoate + NADH + H+ (R01745, EC 1.1.1.60). Catalysed by 2-hydroxy-3-oxopropionate reductase: HU739_009630.
D-Glycerate <=> 2-Hydroxy-3-oxopropanoate. D-Glycerate + NADP+ <=> 2-Hydroxy-3-oxopropanoate + NADPH + H+ (R01747, EC 1.1.1.60). Catalysed by 2-hydroxy-3-oxopropionate reductase: HU739_009630.
N-Acetyl-D-glucosamine <=> N-Acetyl-alpha-D-glucosamine 1-phosphate. N-Acetyl-D-glucosamine + ATP <=> N-Acetyl-alpha-D-glucosamine 1-phosphate + ADP (R08968, EC 2.7.1.162, 2.7.1.-). Catalysed by N-acetylmuramate 1-kinase: HU739_026395.
Chitobiose <=> N-Acetyl-D-glucosamine. Chitobiose + H2O <=> 2 N-Acetyl-D-glucosamine (R00022, EC 3.2.1.52). Catalysed by beta-N-acetylhexosaminidase: nagZ (HU739_000265).
Uroporphyrinogen I <=> Coproporphyrinogen I. Uroporphyrinogen I <=> Coproporphyrinogen I + 4 CO2 (R04972, EC 4.1.1.37). Catalysed by uroporphyrinogen decarboxylase: hemE.
Protoporphyrin <=> Magnesium protoporphyrin. ATP + Protoporphyrin + Magnesium cation + H2O <=> ADP + Orthophosphate + Magnesium protoporphyrin + 2 H+ (R03877, EC 6.6.1.1). Catalysed by magnesium chelatase subunit I: HU739_003100.
Heme <=> Heme O. Heme + H2O + trans,trans-Farnesyl diphosphate <=> Heme O + Diphosphate (R07411, EC 2.5.1.141). Catalysed by heme o synthase: cyoE (HU739_003320), cyoE (HU739_017240), cyoE (HU739_023890).
Heme O <=> Heme A. Heme O + H2O + 2 Acceptor <=> Heme A + 2 Reduced acceptor (R07412, EC 1.17.99.9). Catalysed by heme a synthase: HU739_017235.
Hydroxyproline <=> L-1-Pyrroline-3-hydroxy-5-carboxylate. Hydroxyproline + NAD+ <=> L-1-Pyrroline-3-hydroxy-5-carboxylate + NADH + H+ (R03291, EC 1.5.1.2). Catalysed by pyrroline-5-carboxylate reductase: HU739_019620.
Hydroxyproline <=> L-1-Pyrroline-3-hydroxy-5-carboxylate. Hydroxyproline + NADP+ <=> L-1-Pyrroline-3-hydroxy-5-carboxylate + NADPH + H+ (R03293, EC 1.5.1.2). Catalysed by pyrroline-5-carboxylate reductase: HU739_019620.
alpha-D-Ribose 1-phosphate <=> D-Ribose 5-phosphate (R01057, EC 5.4.2.2). Catalysed by phosphoglucomutase: pgm; phosphomannomutase / phosphoglucomutase: HU739_018575.
UMP <=> UTP. UTP + H2O <=> UMP + Diphosphate (R00662, EC 3.6.1.9). Catalysed by nucleoside triphosphate diphosphatase: mazG.
UMP <=> Uridine. UMP + H2O <=> Uridine + Orthophosphate (R00963, EC 3.1.3.5). Catalysed by 5'-nucleotidase: HU739_020675; 5'/3'-nucleotidase: surE.
UMP <=> Uracil. UMP + Diphosphate <=> Uracil + 5-Phospho-alpha-D-ribose 1-diphosphate (R00966, EC 2.4.2.9). Catalysed by uracil phosphoribosyltransferase: upp (HU739_024305); pyrimidine operon attenuation protein / uracil phosphoribosyltransferase: pyrR (HU739_019655).
UMP <=> Uracil. UMP + H2O <=> Uracil + D-Ribose 5-phosphate (R12955, EC 3.2.2.10). Catalysed by pyrimidine/purine-5'-nucleotide nucleosidase: ppnN.
Riboflavin <=> FMN. FMN + H2O <=> Riboflavin + Orthophosphate (R00548, EC 3.1.3.102). Catalysed by FMN hydrolase / 5-amino-6-(5-phospho-D-ribitylamino)uracil phosphatase: HU739_018790.
Thiamin diphosphate <=> Thiamin monophosphate. Thiamin diphosphate + H2O <=> Thiamin monophosphate + Orthophosphate (R00615, EC 3.6.1.-). Catalysed by ribosome biogenesis GTPase / thiamine phosphate phosphatase: rsgA.
Thiamin diphosphate <=> Thiamin triphosphate. Thiamin diphosphate + ADP <=> Thiamin triphosphate + AMP (R11319, EC 2.7.4.3). Catalysed by adenylate kinase: adk.
Inositol 1-phosphate <=> myo-Inositol. Inositol 1-phosphate + H2O <=> myo-Inositol + Orthophosphate (R01185, EC 3.1.3.25). Catalysed by myo-inositol-1(or 4)-monophosphatase: HU739_022320, HU739_023755.
Menaquinone <=> Menaquinol. Menaquinone + H+ + NADH <=> Menaquinol + NAD+ (R02964, EC 1.6.5.2). Catalysed by NAD(P)H dehydrogenase (quinone): HU739_006910; NAD(P)H dehydrogenase (quinone): wrbA (HU739_021785).
4-Hydroxybenzoate <=> 3,4-Dihydroxybenzoate. 4-Hydroxybenzoate + Oxygen + NADPH + H+ <=> 3,4-Dihydroxybenzoate + NADP+ + H2O (R01298, EC 1.14.13.2). Catalysed by p-hydroxybenzoate 3-monooxygenase: pobA (HU739_023055).
